One subsystem of Shewanella_baltica_S15_bc12_testmultiplegenomes (TheMEMOLab/SalmonMicrobialGenomeAtlas_SMGA), a genome-scale metabolic model of Shewanella baltica: 3 reactions and 4 genes.

- 2 H+ + 2 superoxide => Hydrogen peroxide + O2 in the cytosol. Superoxide Dismutase (EC 1.15.1.1), encoded by Shewanella_baltica_S15_bc12__testmultiplegenomes.RAST.CDS.1884.
- Hydrogen peroxide + Reduced thioredoxin => 2 H2O + Oxidized thioredoxin in the cytosol. hydrogen peroxide reductase (thioredoxin) (EC 1.11.1.15, 1.11.1.16), encoded by Shewanella_baltica_S15_bc12__testmultiplegenomes.RAST.CDS.2666.
- 2 Hydrogen peroxide => 2 H2O + O2 in the cytosol. Hydrogen-Peroxide:Hydrogen-Peroxide Oxidoreductase Ec:1.11.1.6, encoded by Shewanella_baltica_S15_bc12__testmultiplegenomes.RAST.CDS.895 or Shewanella_baltica_S15_bc12__testmultiplegenomes.RAST.CDS.919.

Subsystem: ROS detoxification